Pathway: DNA replication - Burkholderia multivorans DDS 15A-1
KEGG pathway bmk03030
Organism: Burkholderia multivorans DDS 15A-1 (Prokaryotes > Bacteria > Betaproteobacteria > Burkholderia)
Genes are placed on KEGG's reference pathway by orthology. The organism may not use every step.
Class: Genetic Information Processing > Replication and repair

[Genes]
  DM80_690: exonuclease, DNA polymerase III, epsilon subunit family domain protein [K02342; EC 2.7.7.7]
  dnaQ (DM80_369): DNA polymerase III, epsilon subunit [K02342; EC 2.7.7.7]
  dnaE (DM80_2651): DNA polymerase III, alpha subunit [K02337; EC 2.7.7.7]
  dnaX (DM80_3200): DNA polymerase III, subunit gamma and tau [K02343; EC 2.7.7.7]
  holB (DM80_3134): DNA polymerase III, delta' subunit [K02341; EC 2.7.7.7]
  holA (DM80_1015): DNA polymerase III, delta subunit [K02340; EC 2.7.7.7]
  DM80_2498: DNA polymerase III chi subunit, HolC family protein [K02339; EC 2.7.7.7]
  dnaN (DM80_1682): DNA polymerase III, beta subunit [K02338; EC 2.7.7.7]
  dnaB (DM80_3157): replicative DNA helicase [K02314; EC 5.6.2.3]
  dnaG (DM80_4030): DNA primase [K02316; EC 2.7.7.101]
  ssb (DM80_5792): single-stranded DNA-binding family protein [K03111]
  ssb (DM80_2156): single-stranded DNA-binding family protein [K03111]
  DM80_368: RNase H family protein [K03469; EC 3.1.26.4]
  DM80_2970: ribonuclease HII family protein [K03470; EC 3.1.26.4]
  polA (DM80_4043): DNA polymerase I [K02335; EC 2.7.7.7]
  ligA (DM80_2951): DNA ligase, NAD-dependent [K01972; EC 6.5.1.2]
